One subsystem of AGORA2 Escherichia coli KTE93, a genome-scale metabolic model of Escherichia coli KTE93, version 2.01: 3 reactions and 5 genes.

1. 3alpha,7alpha,24-trihydroxy-5beta-cholestanoyl-CoA oxidoreductase (NAD)
   25(S)-trihydroxycoprostanoyl-CoA + NAD+ <-> 3a,7a-Dihydroxy-5b-24-oxocholestanoyl-CoA + H+ + NADH  (cytosol)
   Genes: A1WE_RS02455 or A1WE_RS10460

2. 11-Deoxycorticosterone ketol-isomerase
   11-deoxycorticosterone <-> 20-Hydroxy-3-oxopregn-4-en-21-al  (cytosol)
   Genes: WP_000724161.1 or A1WE_RS08305

3. Steryl-Sulfatase, EC 3.1.6.2
   3beta-hydroxyandrost-5-en-17-one 3-sulfate(1-) + H2O -> 3beta-hydroxyandrost-5-en-17-one + H+ + sulfate  (cytosol)
   Genes: A1WE_RS03345

Genes: A1WE_RS02455, A1WE_RS10460, WP_000724161.1, A1WE_RS08305, A1WE_RS03345

Subsystem: Steroid metabolism